Lactobacillus rhamnosus strain Lr032 (Tjmoutinho/Lactobacillus): Purine metabolism
Organism: Lacticaseibacillus rhamnosus
53 reactions and 56 genes.
The model file names no subsystems; reactions are grouped by the subsystem or pathway that their identifiers have in BiGG, VMH, KEGG or MetaCyc, so a group may be only a fragment of its pathway.

1. ATP phosphohydrolase (protein-secreting), EC 3.6.1.15, 3.6.1.3, 3.6.1.5
   H2O + ATP -> ADP + Phosphate + H+  (cytosol)
   Genes: 47715__SBML_DOTaSBML_DOT__peg_._1128 or 47715__SBML_DOTaSBML_DOT__peg_._1825 or 47715__SBML_DOTaSBML_DOT__peg_._1897 or 47715__SBML_DOTaSBML_DOT__peg_._233 or 47715__SBML_DOTaSBML_DOT__peg_._518

2. guanosine-3',5'-bis(diphosphate) 3'-diphosphohydrolase, EC 3.1.7.2
   H2O + Guanosine 3',5'-bis(diphosphate) -> PPi + GDP  (cytosol)
   Genes: 47715__SBML_DOTaSBML_DOT__peg_._1893 or 47715__SBML_DOTaSBML_DOT__peg_._1894

3. ATP:AMP phosphotransferase, EC 2.7.4.3
   ATP + AMP + H+ <-> 2 ADP  (cytosol)
   Genes: 47715__SBML_DOTaSBML_DOT__peg_._1608

4. 2'-Deoxyguanosine 5'-triphosphate:oxydized-thioredoxin 2'-oxidoreductase, EC 1.17.4.2
   GTP + trdrd -> H2O + dGTP + trdox  (cytosol)
   Genes: 47715__SBML_DOTaSBML_DOT__peg_._1028 or 47715__SBML_DOTaSBML_DOT__peg_._2437

5. ATP:dGDP phosphotransferase, EC 2.7.4.6
   ATP + dGDP <-> ADP + dGTP  (cytosol)
   Genes: 47715__SBML_DOTaSBML_DOT__peg_._1219

6. ATP:deoxyguanosine 5'-phosphotransferase, EC 2.7.1.113
   ATP + Deoxyguanosine <-> ADP + H+ + dGMP  (cytosol)
   Genes: ((47715__SBML_DOTaSBML_DOT__peg_._3065 or 47715__SBML_DOTaSBML_DOT__peg_._460) and (47715__SBML_DOTaSBML_DOT__peg_._3065 or 47715__SBML_DOTaSBML_DOT__peg_._460)) or (47715__SBML_DOTaSBML_DOT__peg_._3065 or 47715__SBML_DOTaSBML_DOT__peg_._460)

7. ATP:(d)GMP phosphotransferase, EC 2.7.4.12, 2.7.4.8
   ATP + H+ + dGMP <-> ADP + dGDP  (cytosol)
   Genes: 47715__SBML_DOTaSBML_DOT__peg_._1746 or 47715__SBML_DOTaSBML_DOT__peg_._1746

8. 5-phosphoribosylamine:diphosphate phospho-alpha-D-ribosyltransferase (glutamate-amidating), EC 2.4.2.14
   H2O + L-Glutamine + PRPP -> PPi + L-Glutamate + H+ + 5-Phosphoribosylamine  (cytosol)
   Genes: (47715__SBML_DOTaSBML_DOT__peg_._1564 or 47715__SBML_DOTaSBML_DOT__peg_._1565) or 47715__SBML_DOTaSBML_DOT__peg_._1669

9. 5-Phospho-D-ribosylamine:glycine ligase (ADP-forming), EC 6.3.4.13
   ATP + Glycine + 5-Phosphoribosylamine -> ADP + Phosphate + H+ + GAR  (cytosol)
   Genes: 47715__SBML_DOTaSBML_DOT__peg_._3153

10. 10-Formyltetrahydrofolate:5'-phosphoribosylglycinamide formyltransferase, EC 2.1.2.2
   10-Formyltetrahydrofolate + GAR <-> H+ + Tetrahydrofolate + N-Formyl-GAR  (cytosol)
   Genes: 47715__SBML_DOTaSBML_DOT__peg_._2080 or 47715__SBML_DOTaSBML_DOT__peg_._2080

11. 10-Formyltetrahydrofolate:5'-phosphoribosyl-5-amino-4-imidazolecarboxamide formyltransferase, EC 2.1.2.3
   10-Formyltetrahydrofolate + AICAR <-> Tetrahydrofolate + FAICAR  (cytosol)
   Genes: (47715__SBML_DOTaSBML_DOT__peg_._2081 or 47715__SBML_DOTaSBML_DOT__peg_._2082) and (47715__SBML_DOTaSBML_DOT__peg_._2081 or 47715__SBML_DOTaSBML_DOT__peg_._2082)

12. IMP 1,2-hydrolase (decyclizing), EC 2.1.2.3, 3.5.4.10
   H2O + IMP <-> FAICAR  (cytosol)
   Genes: (47715__SBML_DOTaSBML_DOT__peg_._2081 or 47715__SBML_DOTaSBML_DOT__peg_._2082) and (47715__SBML_DOTaSBML_DOT__peg_._2081 or 47715__SBML_DOTaSBML_DOT__peg_._2082)

13. 5'-Phosphoribosylformylglycinamide:L-glutamine amido-ligase (ADP-forming), EC 6.3.5.3
   H2O + ATP + L-Glutamine + N-Formyl-GAR -> ADP + Phosphate + L-Glutamate + H+ + 5'-Phosphoribosylformylglycinamidine  (cytosol)
   Genes: 47715__SBML_DOTaSBML_DOT__peg_._1566 and 47715__SBML_DOTaSBML_DOT__peg_._1567 and 47715__SBML_DOTaSBML_DOT__peg_._1568

14. 2-(Formamido)-N1-(5-phosphoribosyl)acetamidine cyclo-ligase (ADP-forming), EC 6.3.3.1
   ATP + 5'-Phosphoribosylformylglycinamidine <-> ADP + Phosphate + H+ + AIR  (cytosol)
   Genes: (47715__SBML_DOTaSBML_DOT__peg_._1563 or 47715__SBML_DOTaSBML_DOT__peg_._2079) or (47715__SBML_DOTaSBML_DOT__peg_._1563 or 47715__SBML_DOTaSBML_DOT__peg_._2079)

15. ATP:GDP phosphotransferase, EC 2.7.4.6
   ATP + GDP <-> ADP + GTP  (cytosol)
   Genes: 47715__SBML_DOTaSBML_DOT__peg_._1219

16. guanosine:phosphate alpha-D-ribosyltransferase, EC 2.4.2.1, 2.4.2.15
   Phosphate + Guanosine <-> Guanine + Ribose 1-phosphate  (cytosol)
   Genes: 47715__SBML_DOTaSBML_DOT__peg_._260

17. GMP:diphosphate 5-phospho-alpha-D-ribosyltransferase, EC 2.4.2.22, 2.4.2.7, 2.4.2.8
   PRPP + Guanine -> PPi + H+ + GMP  (cytosol)
   Genes: 47715__SBML_DOTaSBML_DOT__peg_._2667

18. inosine-5'-phosphate:NADP+ oxidoreductase (aminating), EC 1.6.6.8, 1.7.1.7
   NADPH + 2 H+ + GMP -> NADP + NH3 + IMP  (cytosol)
   Genes: 47715__SBML_DOTaSBML_DOT__peg_._3288 or 47715__SBML_DOTaSBML_DOT__peg_._774

19. IMP:L-aspartate ligase (GDP-forming), EC 6.3.4.4
   GTP + L-Aspartate + IMP -> Phosphate + GDP + 2 H+ + Adenylosuccinate  (cytosol)
   Genes: 47715__SBML_DOTaSBML_DOT__peg_._219 or 47715__SBML_DOTaSBML_DOT__peg_._2915

20. N6-(1,2-dicarboxyethyl)AMP AMP-lyase (fumarate-forming), EC 4.3.2.2
   Adenylosuccinate <-> AMP + Fumarate  (cytosol)
   Genes: (47715__SBML_DOTaSBML_DOT__peg_._2205 or 47715__SBML_DOTaSBML_DOT__peg_._875) or (47715__SBML_DOTaSBML_DOT__peg_._2205 or 47715__SBML_DOTaSBML_DOT__peg_._875)

21. 1-(5'-Phosphoribosyl)-5-amino-4-(N-succinocarboxamide)-imidazole AMP-lyase, EC 4.3.2.2
   SAICAR <-> H+ + Fumarate + AICAR  (cytosol)
   Genes: (47715__SBML_DOTaSBML_DOT__peg_._2205 or 47715__SBML_DOTaSBML_DOT__peg_._875) or (47715__SBML_DOTaSBML_DOT__peg_._2205 or 47715__SBML_DOTaSBML_DOT__peg_._875)

22. IMP:NAD+ oxidoreductase, EC 1.1.1.205
   H2O + NAD + IMP <-> NADH + H+ + XMP  (cytosol)
   Genes: 47715__SBML_DOTaSBML_DOT__peg_._3485 or 47715__SBML_DOTaSBML_DOT__peg_._778

23. Xanthosine-5'-phosphate:L-glutamine amido-ligase (AMP-forming), EC 6.3.5.2
   H2O + ATP + L-Glutamine + XMP -> PPi + AMP + L-Glutamate + 3 H+ + GMP  (cytosol)

24. ATP:GMP phosphotransferase, EC 2.7.4.8
   ATP + H+ + GMP <-> ADP + GDP  (cytosol)
   Genes: 47715__SBML_DOTaSBML_DOT__peg_._1746 or 47715__SBML_DOTaSBML_DOT__peg_._1746

25. Deoxyguanosine:orthophosphate ribosyltransferase, EC 2.4.2.1, 2.4.2.4
   Phosphate + Deoxyguanosine <-> Guanine + deoxyribose-1-phosphate  (cytosol)
   Genes: 47715__SBML_DOTaSBML_DOT__peg_._260

26. Guanine aminohydrolase, EC 3.5.4.3
   H2O + H+ + Guanine <-> NH3 + XAN  (cytosol)
   Genes: 47715__SBML_DOTaSBML_DOT__peg_._1561 or (47715__SBML_DOTaSBML_DOT__peg_._1154 or 47715__SBML_DOTaSBML_DOT__peg_._1719)

27. XMP:pyrophosphate phosphoribosyltransferase, EC 2.4.2.22, 2.4.2.8
   PRPP + XAN -> PPi + H+ + XMP  (cytosol)
   Genes: 47715__SBML_DOTaSBML_DOT__peg_._2667 or 47715__SBML_DOTaSBML_DOT__peg_._2293

28. Xanthosine:orthophosphate ribosyltransferase, EC 2.4.2.-, 2.4.2.1
   Phosphate + Xanthosine <-> XAN + Ribose 1-phosphate  (cytosol)
   Genes: 47715__SBML_DOTaSBML_DOT__peg_._260

29. inosine:phosphate alpha-D-ribosyltransferase, EC 2.4.2.1, 2.4.2.15
   Phosphate + Inosine <-> HYXN + Ribose 1-phosphate  (cytosol)
   Genes: 47715__SBML_DOTaSBML_DOT__peg_._260

30. IMP:diphosphate phospho-D-ribosyltransferase, EC 2.4.2.8
   PRPP + HYXN -> PPi + H+ + IMP  (cytosol)
   Genes: 47715__SBML_DOTaSBML_DOT__peg_._2667

31. Deoxyinosine:orthophosphate ribosyltransferase, EC 2.4.2.1, 2.4.2.4
   Phosphate + Deoxyinosine <-> HYXN + deoxyribose-1-phosphate  (cytosol)
   Genes: 47715__SBML_DOTaSBML_DOT__peg_._260

32. Deoxyadenosine:orthophosphate ribosyltransferase, EC 2.4.2.1
   Phosphate + Deoxyadenosine <-> Adenine + deoxyribose-1-phosphate  (cytosol)
   Genes: 47715__SBML_DOTaSBML_DOT__peg_._260

33. AMP:diphosphate phospho-D-ribosyltransferase, EC 2.4.2.7, 2.4.2.8
   PRPP + Adenine -> PPi + AMP + H+  (cytosol)
   Genes: 47715__SBML_DOTaSBML_DOT__peg_._3144

34. Adenosine:phosphate alpha-D-ribosyltransferase, EC 2.4.2.1
   Phosphate + Adenosine <-> Adenine + Ribose 1-phosphate  (cytosol)
   Genes: 47715__SBML_DOTaSBML_DOT__peg_._260

35. urate-3-ribonucleoside:phosphate D-ribosyltransferase, EC 2.4.2.16
   Phosphate + Urate-3-ribonucleoside <-> Urate + Ribose 1-phosphate  (cytosol)
   Genes: 47715__SBML_DOTaSBML_DOT__peg_._1718 or 47715__SBML_DOTaSBML_DOT__peg_._3160

36. 1-(5-Phosphoribosyl)-5-amino-4-carboxyimidazole:L-aspartate ligase (ADP-forming), EC 6.3.2.6
   ATP + L-Aspartate + 5'-Phosphoribosyl-4-carboxy-5-aminoimidazole -> ADP + Phosphate + H+ + SAICAR  (cytosol)
   Genes: 47715__SBML_DOTaSBML_DOT__peg_._1569 or (47715__SBML_DOTaSBML_DOT__peg_._1563 or 47715__SBML_DOTaSBML_DOT__peg_._2079)

37. ATP:IDP phosphotransferase, EC 2.7.4.6
   ATP + IDP <-> ADP + ITP  (cytosol)
   Genes: 47715__SBML_DOTaSBML_DOT__peg_._1219

38. ADPribose ribophosphohydrolase, EC 3.6.1.-, 3.6.1.13, 3.6.1.21
   H2O + ADPribose -> AMP + 2 H+ + ribose-5-phosphate  (cytosol)
   Genes: 47715__SBML_DOTaSBML_DOT__peg_._2065 or 47715__SBML_DOTaSBML_DOT__peg_._500

39. ATP:deoxyadenosine 5'-phosphotransferase, EC 2.7.1.76
   ATP + Deoxyadenosine <-> ADP + H+ + dAMP  (cytosol)
   Genes: (47715__SBML_DOTaSBML_DOT__peg_._3065 or 47715__SBML_DOTaSBML_DOT__peg_._460) and (47715__SBML_DOTaSBML_DOT__peg_._3065 or 47715__SBML_DOTaSBML_DOT__peg_._460)

40. ATP:dAMP phosphotransferase, EC 2.7.4.11, 2.7.4.3
   ATP + H+ + dAMP <-> ADP + dADP  (cytosol)
   Genes: 47715__SBML_DOTaSBML_DOT__peg_._1608

41. ATP:dADP phosphotransferase, EC 2.7.4.6
   ATP + dADP <-> ADP + dATP  (cytosol)
   Genes: 47715__SBML_DOTaSBML_DOT__peg_._1219

42. 2'-Deoxyadenosine 5'-diphosphate:oxidized-thioredoxin 2'-oxidoreductase, EC 1.17.4.1
   ADP + trdrd -> H2O + dADP + trdox  (cytosol)
   Genes: (47715__SBML_DOTaSBML_DOT__peg_._2619 or 47715__SBML_DOTaSBML_DOT__peg_._690 or 47715__SBML_DOTaSBML_DOT__peg_._731) and 47715__SBML_DOTaSBML_DOT__peg_._2841 and 47715__SBML_DOTaSBML_DOT__peg_._732

43. ATP:GTP 3'-diphosphotransferase, EC 2.7.6.5
   ATP + GTP <-> AMP + 2 H+ + Guanosine 5'-triphosphate,3'-diphosphate  (cytosol)
   Genes: (47715__SBML_DOTaSBML_DOT__peg_._1893 or 47715__SBML_DOTaSBML_DOT__peg_._1894) or 47715__SBML_DOTaSBML_DOT__peg_._1339

44. ATP diphosphate-lyase (cyclizing; 3',5'-cyclic-AMP-forming), EC 4.6.1.1
   ATP -> PPi + H+ + cAMP  (cytosol)
   Genes: 47715__SBML_DOTaSBML_DOT__peg_._2019 or 47715__SBML_DOTaSBML_DOT__peg_._2019

45. 2',3'-Cyclic AMP 3'-nucleotidohydrolase, EC 3.1.4.16
   H2O + 2',3'-Cyclic AMP -> H+ + 3'-AMP  (cytosol)
   Genes: 47715__SBML_DOTaSBML_DOT__peg_._308

46. 2',3'-Cyclic GMP 3'-nucleotidohydrolase, EC 3.1.4.16
   H2O + 2',3'-Cyclic GMP -> H+ + Gp  (cytosol)
   Genes: 47715__SBML_DOTaSBML_DOT__peg_._308

47. ATP:adenosine 5'-phosphotransferase, EC 2.7.1.20, 2.7.1.74
   ATP + Adenosine <-> ADP + AMP + H+  (cytosol)
   Genes: 47715__SBML_DOTaSBML_DOT__peg_._463

48. 2'-Deoxyguanosine 5'-diphosphate:oxidized-thioredoxin 2'-oxidoreductase, EC 1.17.4.1
   GDP + trdrd -> H2O + dGDP + trdox  (cytosol)
   Genes: (47715__SBML_DOTaSBML_DOT__peg_._2619 or 47715__SBML_DOTaSBML_DOT__peg_._690 or 47715__SBML_DOTaSBML_DOT__peg_._731) and 47715__SBML_DOTaSBML_DOT__peg_._2841 and 47715__SBML_DOTaSBML_DOT__peg_._732

49. 5-Hydroxyisourate amidohydrolase, EC 3.5.2.17
   H2O + 5-Hydroxyisourate -> H+ + 5-Hydroxy-2-oxo-4-ureido-2,5-dihydro-1H-imidazole-5-carboxylate  (cytosol)
   Genes: 47715__SBML_DOTaSBML_DOT__peg_._1235

50. rxn04457
   5-Hydroxy-2-oxo-4-ureido-2,5-dihydro-1H-imidazole-5-carboxylate -> CO2 + (R)-Allantoin  (cytosol)

51. Deoxyadenosine aminohydrolase, EC 3.5.4.4
   H2O + H+ + Deoxyadenosine -> NH3 + Deoxyinosine  (cytosol)
   Genes: 47715__SBML_DOTaSBML_DOT__peg_._1154 or 47715__SBML_DOTaSBML_DOT__peg_._1719

52. Adenosine aminohydrolase, EC 3.5.4.4
   H2O + H+ + Adenosine -> NH3 + Inosine  (cytosol)
   Genes: 47715__SBML_DOTaSBML_DOT__peg_._1154 or 47715__SBML_DOTaSBML_DOT__peg_._1719

53. 2'-Deoxyadenosine 5'-triphosphate:oxydized-thioredoxin 2'-oxidoreductase, EC 1.17.4.2
   ATP + trdrd -> H2O + dATP + trdox  (cytosol)
   Genes: 47715__SBML_DOTaSBML_DOT__peg_._1028 or 47715__SBML_DOTaSBML_DOT__peg_._2437

Genes: 47715__SBML_DOTaSBML_DOT__peg_._2667, 47715__SBML_DOTaSBML_DOT__peg_._1128, 47715__SBML_DOTaSBML_DOT__peg_._1825, 47715__SBML_DOTaSBML_DOT__peg_._1897, 47715__SBML_DOTaSBML_DOT__peg_._233, 47715__SBML_DOTaSBML_DOT__peg_._518, 47715__SBML_DOTaSBML_DOT__peg_._260, 47715__SBML_DOTaSBML_DOT__peg_._2205, 47715__SBML_DOTaSBML_DOT__peg_._875, 47715__SBML_DOTaSBML_DOT__peg_._1893, 47715__SBML_DOTaSBML_DOT__peg_._1894, 47715__SBML_DOTaSBML_DOT__peg_._3288, 47715__SBML_DOTaSBML_DOT__peg_._774, 47715__SBML_DOTaSBML_DOT__peg_._1608, 47715__SBML_DOTaSBML_DOT__peg_._1028, 47715__SBML_DOTaSBML_DOT__peg_._2437, 47715__SBML_DOTaSBML_DOT__peg_._3065, 47715__SBML_DOTaSBML_DOT__peg_._460, 47715__SBML_DOTaSBML_DOT__peg_._3144, 47715__SBML_DOTaSBML_DOT__peg_._1564, 47715__SBML_DOTaSBML_DOT__peg_._1565, 47715__SBML_DOTaSBML_DOT__peg_._1669, 47715__SBML_DOTaSBML_DOT__peg_._1219, 47715__SBML_DOTaSBML_DOT__peg_._219, 47715__SBML_DOTaSBML_DOT__peg_._2915, 47715__SBML_DOTaSBML_DOT__peg_._1746, 47715__SBML_DOTaSBML_DOT__peg_._1569, 47715__SBML_DOTaSBML_DOT__peg_._1563, 47715__SBML_DOTaSBML_DOT__peg_._2079, 47715__SBML_DOTaSBML_DOT__peg_._2293, 47715__SBML_DOTaSBML_DOT__peg_._2081, 47715__SBML_DOTaSBML_DOT__peg_._2082, 47715__SBML_DOTaSBML_DOT__peg_._2065, 47715__SBML_DOTaSBML_DOT__peg_._500, 47715__SBML_DOTaSBML_DOT__peg_._3153, 47715__SBML_DOTaSBML_DOT__peg_._1718, 47715__SBML_DOTaSBML_DOT__peg_._3160, 47715__SBML_DOTaSBML_DOT__peg_._2619, 47715__SBML_DOTaSBML_DOT__peg_._690, 47715__SBML_DOTaSBML_DOT__peg_._731, 47715__SBML_DOTaSBML_DOT__peg_._2841, 47715__SBML_DOTaSBML_DOT__peg_._732, 47715__SBML_DOTaSBML_DOT__peg_._1339, 47715__SBML_DOTaSBML_DOT__peg_._2019, 47715__SBML_DOTaSBML_DOT__peg_._308, 47715__SBML_DOTaSBML_DOT__peg_._3485, 47715__SBML_DOTaSBML_DOT__peg_._778, 47715__SBML_DOTaSBML_DOT__peg_._1566, 47715__SBML_DOTaSBML_DOT__peg_._1567, 47715__SBML_DOTaSBML_DOT__peg_._1568, 47715__SBML_DOTaSBML_DOT__peg_._463, 47715__SBML_DOTaSBML_DOT__peg_._1235, 47715__SBML_DOTaSBML_DOT__peg_._1561, 47715__SBML_DOTaSBML_DOT__peg_._1154, 47715__SBML_DOTaSBML_DOT__peg_._1719, 47715__SBML_DOTaSBML_DOT__peg_._2080